MetaCyc:pyrimidine deoxyribonucleotides de novo biosynthesis II in an organism or community that the file does not name
Subsystem of Model Exported from COBRA Toolbox (emilpaulitz/PCM), a genome-scale metabolic model of an organism or community that the file does not name. It holds 5 reactions and 3 genes.

1. ATP:dTDP phosphotransferase, EC 2.7.4.6
   Adenosine 5-triphosphate + H+, proton + dTDP <=> Adenosine 5-diphosphate + dTTP  (chloroplast)
   Genes: At4g11010 or At4g23900 or At5g63310
   Rhea 27682, 27683; KEGG R02093; MetaNetX MNXR101937

2. ATP:dTMP phosphotransferase, EC 2.7.4.12, 2.7.4.9
   Adenosine 5-triphosphate + H+, proton + dTMP => Adenosine 5-diphosphate + dTDP  (chloroplast)
   Rhea 13517, 13518; KEGG R02094; MetaNetX MNXR97804
   Note: Imported from aragem model, gpr from Uniprot

3. dUTP nucleotidohydrolase, EC 3.6.1.23
   H2O, water + H+, proton + dUTP => Diphosphate, Pyrophosphate + dUMP  (chloroplast)
   Rhea 10248, 10249; KEGG R02100; MetaNetX MNXR97822
   Note: Evidence and GPR from Uniprot or BRENDA

4. UTP:formate 2'-oxidoreductase, EC 1.1.98.6
   Formate + Uridine triphosphate + H+, proton => H2O, water + CO2, carbon dioxide + dUTP  (chloroplast)
   Rhea 51628, 51629; KEGG R11635; MetaNetX MNXR123408
   Note: Evidence and GPR from Uniprot or BRENDA

5. dCTP aminohydrolase, EC 3.5.4.13
   H2O, water + dCTP => Ammonia + 3 H+, proton + dUTP  (chloroplast)
   Rhea 22680, 22681; KEGG R02325; MetaNetX MNXR155694
   Note: Evidence and GPR from Uniprot or BRENDA

Genes: At4g11010, At4g23900, At5g63310